Folate Metabolism in an organism or community that the file does not name
Subsystem of SRR9220300.asm1 (Gibbons-Lab/2021_microbiome_course_data), a genome-scale metabolic model of an organism or community that the file does not name. It holds 12 reactions and 12 genes.
The model file names no subsystems; reactions are grouped by the subsystem or pathway that their identifiers have in BiGG, VMH, KEGG or MetaCyc, so a group may be only a fragment of its pathway.

- Folate + NADPH + H+ -> 7,8-Dihydrofolate + NADP+ in the cytosol. Folate reductase (EC 1.5.1.3), encoded by k141_22_86. Rhea 31103, 31104; KEGG R02236; MetaNetX MNXR97400.
- ATP + Formate + 5,6,7,8-Tetrahydrofolate -> 10-Formyltetrahydrofolate + ADP + Phosphate in the cytosol. Formate-tetrahydrofolate ligase (EC 6.3.4.3), encoded by k141_37_6 or k141_51_62. Rhea 20221, 20222; KEGG R00943; MetaNetX MNXR99672.
- H2O + 5,10-Methenyltetrahydrofolate <-> 10-Formyltetrahydrofolate + H+ in the cytosol. Methenyltetrahydrofolate cyclohydrolase (EC 1.5.1.15, 3.5.4.9), encoded by k141_37_6 or k141_51_62. Rhea 23700, 23701; KEGG R01655; MetaNetX MNXR101748.
- Glycolaldehyde + H2O + NAD+ -> Glycolate + 2 H+ + NADH in the cytosol. Glycolaldehyde dehydrogenase (EC 1.2.1.21), encoded by k141_73_131. Rhea 20001, 20002; KEGG R01333; MetaNetX MNXR100060.
- Glycine + NAD+ + 5,6,7,8-Tetrahydrofolate -> CO2 + 5,10-Methylenetetrahydrofolate + NADH + Ammonium in the cytosol. Glycine Cleavage System (EC 1.4.4.2, 1.8.1.4, 2.1.2.10), encoded by k141_73_81 or (k141_22_48 and k141_63_54) or (k141_63_54 and k141_73_81). Rhea 27758, 27759; KEGG R01221; MetaNetX MNXR100330.
- 5,10-Methylenetetrahydrofolate + NADP+ <-> 5,10-Methenyltetrahydrofolate + NADPH in the cytosol. Methylenetetrahydrofolate dehydrogenase (NADP) (EC 1.5.1.5), encoded by k141_37_6 or k141_51_62. Rhea 22812, 22813; KEGG R01220; MetaNetX MNXR101749.
- H2O + 5,10-Methenyltetrahydrofolate -> 10-Formyltetrahydrofolate + H+ in the cytosol. Methenyltetrahydrofolate cyclohydrolase (EC 1.5.1.15, 3.5.4.9), encoded by k141_37_6. Rhea 23700, 23701; KEGG R01655; MetaNetX MNXR101748.
- H2O + 5,10-Methenyltetrahydrofolate -> 5-Formyltetrahydrofolate + H+ in the cytosol. Tetrahydrofolate aminomethyltransferase (EC 2.1.2.10), encoded by k141_73_37. Rhea 34767, 34768; KEGG R02300; MetaNetX MNXR99614.
- 5-Formyltetrahydrofolate + ATP -> ADP + 5,10-Methenyltetrahydrofolate + Phosphate in the cytosol. 5 formethyltetrahydrofolate cyclo ligase (EC 6.3.3.2), encoded by k141_41_22. Rhea 10488, 10489; KEGG R02301; MetaNetX MNXR99668.
- 5,10-Methylenetetrahydrofolate + NAD+ -> 5,10-Methenyltetrahydrofolate + NADH in the cytosol. Methylenetetrahydrofolate dehydrogenase  NAD (EC 1.5.1.15), encoded by k141_37_6. Rhea 22892, 22893; KEGG R01218; MetaNetX MNXR101750.
- 2 Amino 4 hydroxy 6 hydroxymethyl 7 8 dihydropteridine + ATP -> 2 Amino 4 hydroxy 6 hydroxymethyl 7 8 dihydropteridine diphosphate + AMP + H+ in the cytosol. 2-amino-4-hydroxy-6-hydroxymethyldihydropteridine diphosphokinase, encoded by k141_80_2 or k141_80_4. MetaNetX MNXR138523.
- 2 Amino 4 hydroxy 6 hydroxymethyl 7 8 dihydropteridine diphosphate + 4-Aminobenzoate -> Dihydropteroate + Diphosphate in the cytosol. Dihydropteroate synthase (EC 2.5.1.15), encoded by k141_80_3. MetaNetX MNXR143108.

Genes: k141_80_3, k141_22_86, k141_41_22, k141_37_6, k141_51_62, k141_73_131, k141_73_81, k141_22_48, k141_63_54, k141_80_2, k141_80_4, k141_73_37